L-arginine biosynthesis IV (archaebacteria) in Veillonella parvula DSM 2008
Subsystem of Generated by homology with MetaCyc database (JunGeng/Microbiota-D3), a genome-scale metabolic model of Veillonella parvula DSM 2008. It holds 4 reactions and 5 genes.

- 2 ATP + L-glutamine + hydrogencarbonate + H2O => 2 ADP + carbamoyl phosphate + L-glutamate + 2 H+ + phosphate in the system. carbamoyl phosphate synthase;carbamoyl-phosphate synthetase;carbamoyl phosphate synthetase;glutamine-dependent carbamoyl-phosphate synthase;carbamoyl-phosphate synthase (glutamine-hydrolysing) (EC 6.3.5.5), encoded by carA [WP_008715755.1] or carB [WP_012864092.1].
- carbamoyl phosphate + L-ornithine <=> L-citrulline + H+ + phosphate in the system. L-ornithine carbamoyltransferase;ornithine carbamoyltransferase, catabolic (EC 2.1.3.3), encoded by argF [WP_012864650.1].
- ATP + L-aspartate + L-citrulline => AMP + L-arginino-succinate + diphosphate + H+ in the system. arginosuccinate synthetase;argininosuccinate synthase (EC 6.3.4.5), encoded by CKV63_RS08085 [WP_004697508.1].
- L-arginino-succinate <=> L-arginine + fumarate in the system. argininosuccinate lyase;argininosuccinase (EC 4.3.2.1), encoded by argH [WP_012864813.1].

Genes: CKV63_RS08085, argH, carA, carB, argF